Tryptophan metabolism in Streptococcus pneumoniae (strain CGSP14)
Subsystem of Path2Models BMID000000141636, a genome-scale metabolic model of Streptococcus pneumoniae (strain CGSP14). It holds 4 reactions and 3 genes.
The model assigns no subsystems; reactions are grouped by the KEGG pathway of their KEGG reaction, so a group may be only a fragment of its pathway. Arrows are two-way because the pipeline did not curate directions.

1. (S)-3-Hydroxybutanoyl-CoA hydro-lyase (MNXR1863_i), EC 4.2.1.-, 4.2.1.116, 4.2.1.17, 4.2.1.55
   H2O + crotonoyl-CoA(4-) <=> (S)-3-hydroxybutanoyl-CoA(4-)  (intracellular)
   Genes: MetaCyc_GI38_419_MONOMER

2. L-Tryptophan:2-oxoglutarate aminotransferase (MNXR32513_i), EC 2.6.1.27
   2-oxoglutarate + L-tryptophan zwitterion <=> 3-(indol-3-yl)pyruvate + L-glutamate  (intracellular)
   Genes: MetaCyc_GI38_42_MONOMER

3. Indolelactate:NAD+ oxidoreductase (MNXR6203_i), EC 1.1.1.110
   H(+) + NADH(2-) + 3-(indol-3-yl)pyruvate <=> 3-(indol-3-yl)lactate + NAD(+)  (intracellular)
   Genes: MetaCyc_GI38_425_MONOMER

4. R04293 (MNXR4558_i)
   H2O + quinolinate(2-) <=> cis,cis-2-amino-3-(3-oxoprop-1-enyl)but-2-enedioate  (intracellular)